P2_D9 (Mvgnu/glyclact): Transport, Outer Membrane Porin
Organism: an organism or community that the file does not name
122 reactions and 2 genes.
The model file names no subsystems; reactions are grouped by the subsystem or pathway that their identifiers have in BiGG, VMH, KEGG or MetaCyc, so a group may be only a fragment of its pathway.

1. 23cAMP transport via diffusion (extracellular to periplasm) (23CAMPtex)
   2',3'-Cyclic AMP [extracellular space] ⇌ 2',3'-Cyclic AMP [periplasm]

2. 23cCMP transport via diffusion (extracellular to periplasm) (23CCMPtex)
   2',3'-Cyclic CMP [extracellular space] ⇌ 2',3'-Cyclic CMP [periplasm]

3. 23cGMP transport via diffusion (extracellular to periplasm) (23CGMPtex)
   2',3'-Cyclic GMP [extracellular space] ⇌ 2',3'-Cyclic GMP [periplasm]

4. 23cUMP transport via diffusion (extracellular to periplasm) (23CUMPtex)
   2',3'-Cyclic UMP [extracellular space] ⇌ 2',3'-Cyclic UMP [periplasm]

5. Meso-2,6-Diaminoheptanedioate transport via diffusion (extracellular to periplasm) (26DAHtex)
   Meso-2,6-Diaminoheptanedioate [extracellular space] ⇌ Meso-2,6-Diaminoheptanedioate [periplasm]

6. 4-hydroxy-benzyl alcohol transport via diffusion (extracellular to periplasm) (4HBAtex)
   4-Hydroxy-benzyl alcohol [extracellular space] ⇌ 4-Hydroxy-benzyl alcohol [periplasm]
   Genes: EIOIGFPH_02199

7. 4 hydroxyphenylacetate transport via diffusion extracellular to periplasm (4hoxpactex)
   4 Hydroxyphenylacetic acid C8H8O3 [extracellular space] ⇌ 4 Hydroxyphenylacetic acid C8H8O3 [periplasm]

8. 4-aminobutyrate transport via diffusion (extracellular to periplasm) (ABUTtex)
   4-Aminobutanoate [extracellular space] ⇌ 4-Aminobutanoate [periplasm]

9. N-Acetyl-D-glucosamine transport via diffusion (extracellular to periplasm) (ACGAtex)
   N-Acetyl-D-glucosamine [extracellular space] ⇌ N-Acetyl-D-glucosamine [periplasm]

10. N-acetyl-D-mannosamine transport via diffusion (extracellular to periplasm) (ACMANAtex)
   N-Acetyl-D-mannosamine [extracellular space] ⇌ N-Acetyl-D-mannosamine [periplasm]

11. Cisaconitat transport via diffusion extracellular to periplasm (ACONCtex)
   Cis-Aconitate [extracellular space] ⇌ Cis-Aconitate [periplasm]

12. O-Acetyl-L-serine transport via diffusion (extracellular to periplasm) (ACSERtex)
   O-Acetyl-L-serine [extracellular space] ⇌ O-Acetyl-L-serine [periplasm]

13. Acetate transport via diffusion (extracellular to periplasm) (ACtex)
   Acetate [extracellular space] ⇌ Acetate [periplasm]
   Genes: EIOIGFPH_02199

14. AEP transport via diffusion extracellular to periplasm (AEPtex)
   2-Aminoethylphosphonate [extracellular space] ⇌ 2-Aminoethylphosphonate [periplasm]

15. D-alanyl-D-alanine (DalaDala) transport via diffusion (extracellular to periplasm) (ALAALAtex)
   D-Alanyl-D-alanine [extracellular space] ⇌ D-Alanyl-D-alanine [periplasm]

16. Allose transport via diffusion (extracellular to periplasm) (ALLtex)
   D-Allose [extracellular space] ⇌ D-Allose [periplasm]

17. GlcNAc-anhMurNAc transport via diffusion (extracellular to periplasm) (ANHGMtex)
   N-Acetyl-D-glucosamine(anhydrous)N-Acetylmuramic acid [extracellular space] ⇌ N-Acetyl-D-glucosamine(anhydrous)N-Acetylmuramic acid [periplasm]

18. L-arabinose transport via diffusion (extracellular to periplasm) (ARBtex)
   L-Arabinose [extracellular space] ⇌ L-Arabinose [periplasm]

19. L-ascorbate transport via diffusion (extracellular to periplasm) (ASCBtex)
   L-Ascorbate [extracellular space] ⇌ L-Ascorbate [periplasm]

20. Arsenite transport via diffusion (extracellular to periplasm) (ASO3tex)
   Arsenite [extracellular space] ⇌ Arsenite [periplasm]

21. L-aspartate transport via diffusion (extracellular to periplasm) (ASPtex)
   L-Aspartate [extracellular space] ⇌ L-Aspartate [periplasm]

22. Beta-alanine transport via diffusion (extracellular to periplasm) (BALAtex)
   Beta-Alanine [extracellular space] ⇌ Beta-Alanine [periplasm]

23. Butanesulfonate transport via diffusion (extracellular to periplasm) (BUTSO3tex)
   Butanesulfonate [extracellular space] ⇌ Butanesulfonate [periplasm]
   Genes: EIOIGFPH_02199

24. Butyrate transport via diffusion (extracellular to periplasm) (BUTtex)
   Butyrate (n-C4:0) [extracellular space] ⇌ Butyrate (n-C4:0) [periplasm]
   Genes: EIOIGFPH_02199

25. Calcium (Ca+2) transport via diffusion (extracellular to periplasm) (CA2tex), EC 3.6.3.8
   Calcium [extracellular space] ⇌ Calcium [periplasm]
   Genes: EIOIGFPH_02199

26. Cadmium (Cd+2) transport via diffusion (extracellular to periplasm) (CD2tex)
   Cadmium [extracellular space] ⇌ Cadmium [periplasm]
   Genes: EIOIGFPH_02199

27. Chitobiose transport via diffusion (extracellular to periplasm) (CHTBStex)
   N,N'-diacetylchitobiose [extracellular space] ⇌ N,N'-diacetylchitobiose [periplasm]

28. Citrate transport via diffusion (extracellular to periplasm) (CITtex)
   Citrate [extracellular space] ⇌ Citrate [periplasm]

29. Chloride (Cl-1) transport via diffusion (extracellular to periplasm) (CLtex)
   Chloride [extracellular space] ⇌ Chloride [periplasm]
   Genes: EIOIGFPH_02199

30. Chloramphenicol transport via diffusion (extracellular to periplasm) (CMtex)
   Chloramphenicol [extracellular space] ⇌ Chloramphenicol [periplasm]

31. CO2 transport via diffusion (extracellular to periplasm) (CO2tex)
   CO2 [extracellular space] ⇌ CO2 [periplasm]
   Genes: EIOIGFPH_02199 (can also be spontaneous)

32. Cobalt (Co+2) transport via diffusion (extracellular to periplasm) (COBALT2tex)
   Co2+ [extracellular space] ⇌ Co2+ [periplasm]
   Genes: EIOIGFPH_02199

33. L-carnitine transport via diffusion (extracellular to periplasm) (CRNtex)
   L-Carnitine [extracellular space] ⇌ L-Carnitine [periplasm]

34. Copper (Cu+2) transport via diffusion (extracellular to periplasm) (CU2tex)
   Copper [extracellular space] ⇌ Copper [periplasm]
   Genes: EIOIGFPH_02199

35. Copper (Cu+1) transport via diffusion (extracellular to periplasm) (CUtex)
   Cu+ [extracellular space] ⇌ Cu+ [periplasm]
   Genes: EIOIGFPH_02199

36. Cyanide transport via diffusion (extracellular to periplasm) (CYANtex)
   Hydrogen cyanide [extracellular space] ⇌ Hydrogen cyanide [periplasm]

37. 1,5-Diaminopentane transport via diffusion (extracellular to periplasm) (DAPtex)
   1,5-Diaminopentane [extracellular space] ⇌ 1,5-Diaminopentane [periplasm]

38. Decanoate transport via diffusion (extracellular to periplasm) (DCAtex)
   Decanoate (n-C10:0) [extracellular space] ⇌ Decanoate (n-C10:0) [periplasm]

39. 2-dehydro-3-deoxy-D-gluconate transport via diffusion (extracellular to periplasm) (DDGLCNtex)
   2-Dehydro-3-deoxy-D-gluconate [extracellular space] ⇌ 2-Dehydro-3-deoxy-D-gluconate [periplasm]

40. D-serine transport via diffusion (extracellular to periplasm) (DSERtex)
   D-Serine [extracellular space] ⇌ D-Serine [periplasm]

41. D-xylonate transport via diffusion (extracellular) (DXYLONtex)
   D-Xylonate [extracellular space] ⇌ D-Xylonate [periplasm]

42. Ethanesulfonate transport via diffusion (extracellular to periplasm) (ETHSO3tex)
   Ethanesulfonate [extracellular space] ⇌ Ethanesulfonate [periplasm]
   Genes: EIOIGFPH_02199

43. Ethanol transport via diffusion (extracellular to periplasm) (ETOHtex)
   Ethanol [extracellular space] ⇌ Ethanol [periplasm]
   Genes: EIOIGFPH_02199

44. Iron (II) transport via diffusion (extracellular to periplasm) (FE2tex)
   Fe2+ [extracellular space] ⇌ Fe2+ [periplasm]
   Genes: EIOIGFPH_00244 or EIOIGFPH_02199

45. Iron (III) transport via diffusion (extracellular to periplasm) (FE3tex)
   Iron (Fe3+) [extracellular space] ⇌ Iron (Fe3+) [periplasm]
   Genes: EIOIGFPH_02199

46. Formamide transport via diffusion extracellular to periplasm (FOAMtex)
   Formamide [extracellular space] ⇌ Formamide [periplasm]

47. Formate transport via diffusion (extracellular to periplasm) (FORtex)
   Formate [extracellular space] ⇌ Formate [periplasm]
   Genes: EIOIGFPH_02199

48. D-fructose transport via diffusion (extracellular to periplasm) (FRUtex)
   D-Fructose [extracellular space] ⇌ D-Fructose [periplasm]

49. Glycero-3-phosphocholine transport via diffusion (extracellular to periplasm) (G3PCtex)
   Sn-Glycero-3-phosphocholine [extracellular space] ⇌ Sn-Glycero-3-phosphocholine [periplasm]

50. Glycerophoglycerol transport via diffusion (extracellular to periplasm) (G3PGtex)
   Glycerophosphoglycerol [extracellular space] ⇌ Glycerophosphoglycerol [periplasm]

51. Glycero-3-phospho-1-inositol transport via diffusion (extracellular to periplasm) (G3PItex)
   Sn-Glycero-3-phospho-1-inositol [extracellular space] ⇌ Sn-Glycero-3-phospho-1-inositol [periplasm]

52. Glycerophosphserine transport via diffusion (extracellular to periplasm) (G3PStex)
   Glycerophosphoserine [extracellular space] ⇌ Glycerophosphoserine [periplasm]

53. D-galacturonate transport via diffusion (extracellular to periplasm) (GALURtex)
   D-Galacturonate [extracellular space] ⇌ D-Galacturonate [periplasm]
   Genes: EIOIGFPH_02199

54. D-glucosamine transport via diffusion (extracellular to periplasm) (GAMtex)
   D-Glucosamine [extracellular space] ⇌ D-Glucosamine [periplasm]

55. D-gluconate transport via diffusion (extracellular to periplasm) (GLCNtex)
   D-Gluconate [extracellular space] ⇌ D-Gluconate [periplasm]

56. D-glucuronat transport via diffusion (extracellular to periplasm) (GLCURtex)
   D-Glucuronate [extracellular space] ⇌ D-Glucuronate [periplasm]
   Genes: EIOIGFPH_02199

57. Glucose transport via diffusion (extracellular to periplasm) (GLCtex)
   D-Glucose [extracellular space] ⇌ D-Glucose [periplasm]

58. L-glutamine transport via diffusion (extracellular to periplasm) (GLNtex)
   L-Glutamine [extracellular space] ⇌ L-Glutamine [periplasm]

59. Glycerol transport via diffusion (extracellular to periplasm) (GLYCtex)
   Glycerol [extracellular space] ⇌ Glycerol [periplasm]
   Genes: EIOIGFPH_02199

60. Guanosine transport via diffusion (extracellular to periplasm) (GSNtex)
   Guanosine [extracellular space] ⇌ Guanosine [periplasm]

61. H2O transport via diffusion (extracellular to periplasm) (H2Otex)
   H2O [extracellular space] ⇌ H2O [periplasm]
   Genes: EIOIGFPH_02199 (can also be spontaneous)

62. Hydrogen transport via diffusion (extracellular to periplasm) (H2tex)
   Hydrogen [extracellular space] ⇌ Hydrogen [periplasm]
   Genes: EIOIGFPH_02199

63. Mercury (Hg+2) transport via diffusion (extracellular to periplasm) (HG2tex)
   Mercury charged 2 [extracellular space] ⇌ Mercury charged 2 [periplasm]

64. L-histidine transport via diffusion (extracellular to periplasm) (HIStex)
   L-Histidine [extracellular space] ⇌ L-Histidine [periplasm]

65. Hexanoate transport via diffusion (extracellular to periplasm) (HXAtex)
   Hexanoate (n-C6:0) [extracellular space] ⇌ Hexanoate (n-C6:0) [periplasm]

66. Hypoxanthine transport via diffusion (extracellular to periplasm) (HYXNtex)
   Hypoxanthine [extracellular space] ⇌ Hypoxanthine [periplasm]
   Genes: EIOIGFPH_02199

67. Proton transport via diffusion (extracellular to periplasm) (Htex)
   H+ [extracellular space] ⇌ H+ [periplasm]
   Genes: EIOIGFPH_02199

68. Citrate transport via diffusion extracellular to periplasm (ICITtex)
   Isocitrate [extracellular space] ⇌ Isocitrate [periplasm]

69. L-isoleucine transport via diffusion (extracellular to periplasm) (ILEtex)
   L-Isoleucine [extracellular space] ⇌ L-Isoleucine [periplasm]
   Genes: EIOIGFPH_02199

70. Isethionate transport via diffusion (extracellular to periplasm) (ISETACtex)
   Isethionic acid [extracellular space] ⇌ Isethionic acid [periplasm]
   Genes: EIOIGFPH_02199

71. Potassium transport via diffusion (extracellular to periplasm) (Ktex)
   Potassium [extracellular space] ⇌ Potassium [periplasm]
   Genes: EIOIGFPH_02199

72. L-alanyl-L-glutamate transport via diffusion (extracellular to periplasm) (LALALGLUtex)
   L-alanine-L-glutamate [extracellular space] ⇌ L-alanine-L-glutamate [periplasm]

73. L-leucine transport via diffusion (extracellular to periplasm) (LEUtex)
   L-Leucine [extracellular space] ⇌ L-Leucine [periplasm]
   Genes: EIOIGFPH_02199

74. L-lysine transport via diffusion (extracellular to periplasm) (LYStex)
   L-Lysine [extracellular space] ⇌ L-Lysine [periplasm]
   Genes: EIOIGFPH_02199

75. 2-O-alpha-mannosyl-D-glycerate transport via diffusion (extracellular to periplasm) (MANGLYCtex)
   2(alpha-D-Mannosyl)-D-glycerate [extracellular space] ⇌ 2(alpha-D-Mannosyl)-D-glycerate [periplasm]

76. D-mannose transport via diffusion (extracellular to periplasm) (MANtex)
   D-Mannose [extracellular space] ⇌ D-Mannose [periplasm]

77. Melibiose transport via diffusion (extracellular to periplasm) (MELIBtex)
   Melibiose [extracellular space] ⇌ Melibiose [periplasm]

78. Methanol transport via diffusion (extracellular to periplasm) (MEOHtex)
   Methanol [extracellular space] ⇌ Methanol [periplasm]
   Genes: EIOIGFPH_02199 (can also be spontaneous)

79. D-methionine transport via diffusion (extracellular to periplasm) (METDtex)
   D-Methionine [extracellular space] ⇌ D-Methionine [periplasm]

80. L-methionine transport via diffusion (extracellular to periplasm) (METtex)
   L-Methionine [extracellular space] ⇌ L-Methionine [periplasm]

81. Magnesium (Mg+2) transport via diffusion (extracellular to periplasm) (MG2tex)
   Magnesium [extracellular space] ⇌ Magnesium [periplasm]
   Genes: EIOIGFPH_02199

82. Mannitol transport via diffusion (extracellular to periplasm) (MNLtex)
   D-Mannitol [extracellular space] ⇌ D-Mannitol [periplasm]

83. Manganese (Mn+2) transport via diffusion (extracellular to periplasm) (MNtex)
   Manganese [extracellular space] ⇌ Manganese [periplasm]
   Genes: EIOIGFPH_02199

84. Molybdate transport via diffusion (extracellular to periplasm) (MOBDtex)
   Molybdate [extracellular space] ⇌ Molybdate [periplasm]
   Genes: EIOIGFPH_02199

85. Methanesulfonate transport via diffusion (extracellular to periplasm) (MSO3tex)
   Methanesulfonate [extracellular space] ⇌ Methanesulfonate [periplasm]
   Genes: EIOIGFPH_02199

86. Sodium transport via diffusion (extracellular to periplasm) (NAtex)
   Sodium [extracellular space] ⇌ Sodium [periplasm]
   Genes: EIOIGFPH_02199

87. Ammonia transport via diffusion (extracellular to periplasm) (NH4tex)
   Ammonium [extracellular space] ⇌ Ammonium [periplasm]
   Genes: EIOIGFPH_02199 (can also be spontaneous)

88. Nickel transport via diffusion (extracellular to periplasm) (NI2tex)
   Nickel [extracellular space] ⇌ Nickel [periplasm]
   Genes: EIOIGFPH_02199

89. Nitrite transport via diffusion (extracellular to periplasm) (NO2tex)
   Nitrite [extracellular space] ⇌ Nitrite [periplasm]
   Genes: EIOIGFPH_02199

90. Nitrate transport via diffusion (extracellular to periplasm) (NO3tex)
   Nitrate [extracellular space] ⇌ Nitrate [periplasm]
   Genes: EIOIGFPH_02199

91. Oxygen transport via diffusion (extracellular to periplasm) (O2tex)
   O2 [extracellular space] ⇌ O2 [periplasm]
   Genes: none (spontaneous)

92. Octanoate transport via diffusion (extracellular to periplasm) (OCTAtex)
   Octanoate (n-C8:0) [extracellular space] ⇌ Octanoate (n-C8:0) [periplasm]

93. Ornithine transport via diffusion (extracellular to periplasm) (ORNtex)
   Ornithine [extracellular space] ⇌ Ornithine [periplasm]

94. Phenethylacetaldehyde transport via diffusion (extracellular to periplasm) (PACALDtex)
   Phenylacetaldehyde [extracellular space] ⇌ Phenylacetaldehyde [periplasm]

95. Phenethylamine transport via diffusion (extracellular to periplasm) (PEAMNtex)
   Phenethylamine [extracellular space] ⇌ Phenethylamine [periplasm]

96. Phosphate transport via diffusion (extracellular to periplasm) (PItex)
   Phosphate [extracellular space] ⇌ Phosphate [periplasm]
   Genes: EIOIGFPH_02199

97. Propionate transport via diffusion (PPAtex)
   Propionate (n-C3:0) [extracellular space] ⇌ Propionate (n-C3:0) [periplasm]
   Genes: EIOIGFPH_02199

98. L-Prolinylglycine transport via diffusion (extracellular to periplasm) (PROGLYtex)
   L-Prolinylglycine [extracellular space] ⇌ L-Prolinylglycine [periplasm]

99. L-proline transport via diffusion (extracellular to periplasm) (PROtex)
   L-Proline [extracellular space] ⇌ L-Proline [periplasm]

100. Putrescine transport via diffusion (extracellular to periplasm) (PTRCtex)
   Putrescine [extracellular space] ⇌ Putrescine [periplasm]

101. Pyruvate transport via diffusion (extracellular to periplasm) (PYRtex)
   Pyruvate [extracellular space] ⇌ Pyruvate [periplasm]
   Genes: EIOIGFPH_02199

102. Raffinose transport transport via diffusion extracellular to periplasm (RAFFtex)
   Raffinose [extracellular space] ⇌ Raffinose [periplasm]

103. Ribose transport via diffusion (extracellular to periplasm) (RIBtex)
   D-Ribose [extracellular space] ⇌ D-Ribose [periplasm]

104. Salmochelin SX via diffusion extracellular to periplasm (SALCHSXtex)
   Salmochelin-SX [extracellular space] ⇌ Salmochelin-SX [periplasm]

105. Selenate transport via diffusion (extracellular to periplasm) (SELtex)
   Selenate [extracellular space] ⇌ Selenate [periplasm]

106. Selenite transport via diffusion (extracellular to periplasm) (SLNTtex)
   Selenite [extracellular space] ⇌ Selenite [periplasm]

107. Sulfite transport via diffusion (extracellular to periplasm) (SO3tex)
   Sulfite [extracellular space] ⇌ Sulfite [periplasm]
   Genes: EIOIGFPH_02199

108. Sulfate transport via diffusion (extracellular to periplasm) (SO4tex)
   Sulfate [extracellular space] ⇌ Sulfate [periplasm]
   Genes: EIOIGFPH_02199

109. Sucrose transport transport via diffusion (extracellular to periplasm) (SUCRtex)
   Sucrose [extracellular space] ⇌ Sucrose [periplasm]

110. Sulfoaceate transport via diffusion (extracellular to periplasm) (SULFACtex)
   Sulfoacetate [extracellular space] ⇌ Sulfoacetate [periplasm]
   Genes: EIOIGFPH_02199

111. Taurine transport via diffusion (extracellular to periplasm) (TAURtex)
   Taurine [extracellular space] ⇌ Taurine [periplasm]
   Genes: EIOIGFPH_02199

112. Thiocyanate transport via diffusion (extracellular to periplasm) (TCYNTtex)
   Thiocyanate [extracellular space] ⇌ Thiocyanate [periplasm]

113. Tetrathionate transport via diffusion extracellular to periplasm (TETtex)
   Tetrathionate [extracellular space] ⇌ Tetrathionate [periplasm]

114. Thymidine transport via diffusion (extracellular to periplasm) (THMDtex)
   Thymidine [extracellular space] ⇌ Thymidine [periplasm]

115. L-threonine transport via diffusion (extracellular to periplasm) (THRtex)
   L-Threonine [extracellular space] ⇌ L-Threonine [periplasm]

116. Thymine transport via diffusion (extracellular to periplasm) (THYMtex)
   Thymine [extracellular space] ⇌ Thymine [periplasm]

117. Trehalose transport via diffusion (extracellular to periplasm) (TREtex)
   Trehalose [extracellular space] ⇌ Trehalose [periplasm]

118. Thiosulfate transport via diffusion (extracellular to periplasm) (TSULtex)
   Thiosulfate [extracellular space] ⇌ Thiosulfate [periplasm]
   Genes: EIOIGFPH_02199

119. Tetracycline transport via diffusion (extracellular to periplasm) (TTRCYCtex)
   Tetracycline [extracellular space] ⇌ Tetracycline [periplasm]

120. L-valine transport via diffusion (extracellular to periplasm) (VALtex)
   L-Valine [extracellular space] ⇌ L-Valine [periplasm]
   Genes: EIOIGFPH_02199

121. D-xylose transport via diffusion (extracellular to periplasm) (XYLtex)
   D-Xylose [extracellular space] ⇌ D-Xylose [periplasm]

122. Zinc (Zn+2) transport via diffusion (extracellular to periplasm) (Zn2tex)
   Zinc [extracellular space] ⇌ Zinc [periplasm]
   Genes: EIOIGFPH_02199

Genes: EIOIGFPH_02199, EIOIGFPH_00244